One subsystem of Generated by homology with MetaCyc database (JunGeng/Microbiota-D3), a genome-scale metabolic model of an organism or community that the file does not name: 3 reactions and 3 genes.

- (S)-malate <=> fumarate + H2O in the system. fumarase;fumarate hydratase;fumarase C;fumarase A;fumarase B (EC 4.2.1.2), encoded by WP_024853637.1.
- acetyl-CoA + oxaloacetate + H2O => citrate + CoA + H+ in the system. citrate synthase (EC 2.3.3.16, 2.3.3.1), encoded by WP_004844128.1.
- NADP+ + D-threo-isocitrate <=> 2-oxoglutarate + CO2 + NADPH in the system. isocitrate dehydrogenase;NADP-dependent isocitrate dehydrogenase;NADP+-dependent isocitrate dehydrogenase (EC 1.1.1.42), encoded by WP_024852485.1.

Subsystem: TCA cycle V (2-oxoglutarate:ferredoxin oxidoreductase)